# Glycine, serine and threonine metabolism - Acinetobacter sp. WCHAc010052
KEGG pathway acwc00260
Organism: Acinetobacter sp. WCHAc010052 (Prokaryotes > Bacteria > other Gammaproteobacteria > Acinetobacter)
Projected from a reference pathway through KEGG orthologs, so not all of it need apply to this organism.
Only part of this genome's gene assignments is listed here.
Class: Metabolism > Amino acid metabolism

## Serine biosynthesis, glycerate-3P => serine (module M00020, partly present)
Step 1: 3-Phospho-D-glycerate <=> 3-Phosphonooxypyruvate. Reaction R01513.
Step 2: 3-Phosphonooxypyruvate <=> O-Phospho-L-serine. O-Phospho-L-serine + 2-Oxoglutarate <=> 3-Phosphonooxypyruvate + L-Glutamate (R04173, EC 2.6.1.52). Catalysed by phosphoserine aminotransferase: CDG61_06160.
Step 3: O-Phospho-L-serine => L-Serine. O-Phospho-L-serine + H2O <=> L-Serine + Orthophosphate (R00582, EC 3.1.3.3). Catalysed by phosphoserine phosphatase: serB (CDG61_00825); phosphoserine / homoserine phosphotransferase: thrH (CDG61_13115).

## Further reactions
* 4-Phospho-L-aspartate => L-Aspartate 4-semialdehyde. L-Aspartate 4-semialdehyde + Orthophosphate + NADP+ <=> 4-Phospho-L-aspartate + NADPH + H+ (R02291, EC 1.2.1.11). Catalysed by aspartate-semialdehyde dehydrogenase: asd (CDG61_15045).
* L-Homoserine => O-Phospho-L-homoserine. ATP + L-Homoserine <=> ADP + O-Phospho-L-homoserine (R01771, EC 2.7.1.39). Catalysed by phosphoserine / homoserine phosphotransferase: thrH.
* L-Serine => Pyruvate. L-Serine <=> Pyruvate + Ammonia (R00220, EC 4.3.1.19). Catalysed by threonine dehydratase: ilvA (CDG61_08025).
* Dihydrolipoylprotein => Lipoylprotein. Dihydrolipoylprotein + NAD+ <=> Lipoylprotein + NADH + H+ (R03815, EC 1.8.1.4). Catalysed by dihydrolipoyl dehydrogenase: lpdA (CDG61_05160).
* L-Threonine => 2-Oxobutanoate. L-Threonine <=> 2-Oxobutanoate + Ammonia (R00996, EC 4.3.1.19). Catalysed by threonine dehydratase: ilvA.

## Other genes on the map
* gcvH (CDG61_08605): glycine cleavage system H protein [K02437]
